Linoleic acid metabolism in Clostridium acetobutylicum (strain ATCC 824 / DSM 792 / JCM 1419 / LMG 5710 / VKM B-1787)
Subsystem of Path2Models BMID000000141447, a genome-scale metabolic model of Clostridium acetobutylicum (strain ATCC 824 / DSM 792 / JCM 1419 / LMG 5710 / VKM B-1787). It holds 1 reaction and 1 gene.
The model assigns no subsystems; reactions are grouped by the KEGG pathway of their KEGG reaction, so a group may be only a fragment of its pathway. Arrows are two-way because the pipeline did not curate directions.

- H2O + (+)-vernolate ⇌ (9Z)-12,13-dihydroxyoctadeca-9-enoate in the intracellular. 12(13)-EpOME hydrolase (EC 3.3.2.-), encoded by MetaCyc_GJIH_762_MONOMER.